One subsystem of Model Exported from COBRA Toolbox (hongzhonglu/yeast_GEM_multi_omics_analysis), a genome-scale metabolic model of Saccharomyces cerevisiae S288C: 23 reactions and 25 genes.

1. 5'-methylthioadenosine phosphorylase
   5'-S-methyl-5'-thioadenosine + phosphate -> adenine + S-methyl-5-thio-alpha-D-ribose 1-phosphate  (cytoplasm)
   Genes: MEU1

2. 5-methylthioribose-1-phosphate isomerase
   S-methyl-5-thio-alpha-D-ribose 1-phosphate <-> S-methyl-5-thio-D-ribulose 1-phosphate  (cytoplasm)
   Genes: MRI1

3. 5-methylthio-5-deoxy-D-ribulose 1-phosphate dehydratase
   S-methyl-5-thio-D-ribulose 1-phosphate -> 5-(methylsulfanyl)-2,3-dioxopentyl phosphate + H2O  (cytoplasm)
   Genes: MDE1
   Note: MetaNetX ID curated (PR #220)

4. 2,3-diketo-5-methylthio-1-phosphopentane degradation reaction
   5-(methylsulfanyl)-2,3-dioxopentyl phosphate + 3 H2O -> 4-methylthio-2-oxobutanoate + formate + 6 H+ + phosphate  (cytoplasm)
   Genes: UTR4 and ADI1

5. 2-keto-4-methylthiobutyrate transamination
   4-methylthio-2-oxobutanoate + L-glutamate -> 2-oxoglutarate + L-methionine  (cytoplasm)
   Genes: BAT1 or BAT2 or ARO8 or ARO9

6. 2-aminobutanoate:2-oxoglutarate aminotransferase
   2-oxobutanoate + L-glutamate <-> 2-oxoglutarate + 2-aminobutanoate  (cytoplasm)
   Note: added after the Biolog update (PR #149); 2-aminobutanoate_N Source

7. methionine adenosyltransferase
   ATP + H2O + L-methionine -> diphosphate + phosphate + S-adenosyl-L-methionine  (cytoplasm)
   Genes: SAM2 or SAM1

8. diphthine synthase
   2-(3-amino-3-carboxypropyl)-L-histidine + S-adenosyl-L-methionine -> 2-[3-carboxy-3-(methylammonio)propyl]-L-histidine + H+ + S-adenosyl-L-homocysteine  (cytoplasm)
   Genes: DPH5

9. adenosylhomocysteinase
   H2O + S-adenosyl-L-homocysteine -> adenosine + L-homocysteine  (cytoplasm)
   Genes: SAH1

10. 5-methyltetrahydropteroyltriglutamate-homocysteine S-methyltransferase
   5-methyltetrahydropteroyltri-L-glutamic acid + L-homocysteine -> L-methionine + tetrahydropteroyltri-L-glutamic acid  (cytoplasm)
   Genes: MET6

11. N-Acyl-Aliphatic-L-Amino Acid Amidohydrolase
   H2O + N(alpha)-acetyl-L-methionine <-> acetate + L-methionine  (cytoplasm)
   Note: added after the Biolog update (PR #149); N(alpha)-acetyl-L-methionine_S Source

12. homocysteine S-methyltransferase
   L-homocysteine + S-adenosyl-L-methionine -> H+ + L-methionine + S-adenosyl-L-homocysteine  (cytoplasm)
   Genes: MHT1 or SAM4

13. methionine synthase
   5-methyltetrahydrofolate + L-homocysteine -> L-methionine + THF  (cytoplasm)
   Genes: MET6
   Note: model.S(601,584) curated (PR #222)

14. O4-succinyl-L-homoserine:hydrogen sulfide S-(3-amino-3-carboxypropyl)transferase; O-succinyl-L-homoserine succinate-lyase (adding hydrogen sulfide)
   hydrogen sulfide + O-succinyl-L-homoserine <-> L-homocysteine + succinate  (cytoplasm)
   Genes: STR2 or HSU1 or YML082W

15. O-succinylhomoserine lyase (L-cysteine)
   L-cysteine + O-succinyl-L-homoserine <-> H+ + L-cystathionine + succinate  (cytoplasm)
   Genes: HSU1 or YML082W or CYS3

16. cystathionine g-lyase
   H2O + L-cystathionine -> 2-oxobutanoate + ammonium + L-cysteine  (cytoplasm)
   Genes: CYS3

17. Amino-Acid N-Acetyltransferase
   coenzyme A + H+ + N-acetyl-L-cysteine <-> acetyl-CoA + L-cysteine  (cytoplasm)

18. homoserine O-trans-acetylase
   acetyl-CoA + L-homoserine -> coenzyme A + O-acetyl-L-homoserine  (cytoplasm)
   Genes: MET2

19. O-acetylhomoserine (thiol)-lyase
   hydrogen sulfide + O-acetyl-L-homoserine -> acetate + L-homocysteine  (cytoplasm)
   Genes: MET17
   Note: model.S(601,655) curated (PR #222)

20. serine O-acetyltransferase
   acetyl-CoA + L-serine -> coenzyme A + O-acetyl-L-serine  (cytoplasm)
   Genes: ARD1 and NAT1 and NAT5

21. O-Succinyl-L-homoserine succinate-lyase (deaminating; 2-oxobutanoate-forming)
   H2O + O-succinyl-L-homoserine -> 2-oxobutanoate + ammonium + H+ + succinate  (cytoplasm)
   Genes: HSU1 or YML082W
   Note: added after new annotation (PR #142) | rxnDirection curated (PR #227)

22. 3-Sulfino-L-alanine 4-carboxy-lyase
   H2O + 3-sulfino-L-alanine -> H+ + L-alanine + sulphite  (cytoplasm)

23. L-cysteate bisulfite-lyase (deaminating)
   H2O + L-cysteate -> ammonium + H+ + pyruvate + sulphite  (cytoplasm)

Genes: UTR4, ADI1, BAT1, BAT2, ARO8, ARO9, MEU1, MET6, MDE1, MRI1, SAH1, CYS3, DPH5, MHT1, SAM4, MET2, SAM2, SAM1, MET17, HSU1, YML082W, ARD1, NAT1, NAT5, STR2

Subsystem: Cysteine and methionine metabolism